One subsystem of Salmonella_SEED_model (hariszaf/Salmonella-infantis-GEM), a genome-scale metabolic model of an organism or community that the file does not name: 3 reactions and 4 genes.
The model file names no subsystems; reactions are grouped by the subsystem or pathway that their identifiers have in BiGG, VMH, KEGG or MetaCyc, so a group may be only a fragment of its pathway.

- HCN + H2S2O3 ⇌ H+ + Sulfite + Thiocyanate in the cytosol_0. thiosulfate:cyanide sulfurtranserase (EC 2.8.1.1), encoded by fig|6666666.963724.peg.981.
- 3 H2O + 3 NADP + H2S ⇌ 3 NADPH + 3 H+ + Sulfite in the cytosol_0. hydrogen-sulfide:NADP+ oxidoreductase (EC 1.8.1.2, 1.8.2.2), encoded by fig|6666666.963724.peg.1191 and fig|6666666.963724.peg.1192.
- 3-phosphoadenylylsulfate + trdrd → Adenosine 3-5-bisphosphate + H+ + Sulfite + trdox in the cytosol_0. adenosine 3 5 bisphosphate sulfite oxidized thioredoxin oxidoreductase 3 phosphoadenosine 5 phosphosulfate forming (EC 1.8.4.8), encoded by fig|6666666.963724.peg.1190 and unknown gene.

Genes: fig|6666666.963724.peg.981, fig|6666666.963724.peg.1190, fig|6666666.963724.peg.1191, fig|6666666.963724.peg.1192

Subsystem: Sulfur metabolism